Cardiolipin Biosynthesis CL(13:0/a-17:0/a-17:0/18:2(9Z,11Z)) (SMP0271223)

Organism: Mus musculus
Category: Metabolite Pathway / Metabolic

Description
Cardiolipin (CL) is an important component of the inner mitochondrial membrane where it constitutes about 20% of the total lipid composition. It is essential for the optimal function of numerous enzymes that are involved in mitochondrial energy metabolism (Wikipedia). Cardiolipin biosynthesis occurs mainly in the mitochondria, but there also exists an alternative synthesis route for CDP-diacylglycerol that takes place in the endoplasmic reticulum. This second route may supplement this pathway. All membrane-localized enzymes are coloured dark green in the image. First, dihydroxyacetone phosphate (or glycerone phosphate) from glycolysis is used by the cytosolic enzyme glycerol-3-phosphate dehydrogenase [NAD(+)] to synthesize sn-glycerol 3-phosphate. Second, the mitochondrial outer membrane enzyme glycerol-3-phosphate acyltransferase esterifies an acyl-group to the sn-1 position of sn-glycerol 3-phosphate to form 1-acyl-sn-glycerol 3-phosphate (lysophosphatidic acid or LPA). Third, the enzyme 1-acyl-sn-glycerol-3-phosphate acyltransferase converts LPA into phosphatidic acid (PA or 1,2-diacyl-sn-glycerol 3-phosphate) by esterifying an acyl-group to the sn-2 position of the glycerol backbone. PA is then transferred to the inner mitochondrial membrane to continue cardiolipin synthesis. Fourth, magnesium-dependent phosphatidate cytidylyltransferase catalyzes the conversion of PA into CDP-diacylglycerol. Fifth, CDP-diacylglycerol--glycerol-3-phosphate 3-phosphatidyltransferase synthesizes phosphatidylglycerophosphate (PGP). Sixth, phosphatidylglycerophosphatase and protein-tyrosine phosphatase dephosphorylates PGP to form phosphatidylglycerol (PG). Last, cardiolipin synthase catalyzes the synthesis of cardiolipin by transferring a phosphatidyl group from a second CDP-diacylglycerol to PG. It requires a divalent metal cation cofactor.

Proteins
Glycerol-3-phosphate dehydrogenase [NAD(+)], cytoplasmic (Gpd1, P13707); Glycerol-3-phosphate dehydrogenase [NAD(+)], cytoplasmic (Gpd1, Q5DTS5); 1-Acyl-sn-glycerol-3-phosphate acyltransferase epsilon (Agpat5, Q9D1E8); 1-acyl-sn-glycerol-3-phosphate acyltransferase epsilon (Agpat5, Q8CGN6); Phosphatidate cytidylyltransferase 2 (Cds2, Q99L43); Phosphatidate cytidylyltransferase 2 (Cds2, Q6NSU1); CDP-diacylglycerol--glycerol-3-phosphate 3-phosphatidyltransferase, mitochondrial (Pgs1, Q8BHF7); CDP-diacylglycerol--glycerol-3-phosphate 3-phosphatidyltransferase, mitochondrial (Pgs1, Q8R4R7); Phosphatidylglycerophosphatase and protein-tyrosine phosphatase 1 (Ptpmt1, Q66GT5); Phosphatidylglycerophosphatase and protein-tyrosine phosphatase 1 (Ptpmt1, Q9D622); Glycerol-3-phosphate acyltransferase; Cardiolipin synthase

Genes in the diagram
Gpam, Crls1

Metabolites
Anteisoheptadecanoyl-CoA; CDP-DG(a-17:0/18:2(9Z,11Z)); Coenzyme A; Cytidine monophosphate; Cytidine triphosphate; Dihydroxyacetone phosphate; Glycerol 3-phosphate; Hydrogen Ion; NAD; NADH; PG(16:0/16:0); Phosphate; Pyrophosphate; Tridecanoyl-CoA; Water

Reactions among these elements
1. Dihydroxyacetone phosphate + NADH => Glycerol 3-phosphate + NAD; enzyme: Glycerol-3-phosphate dehydrogenase [NAD(+)], cytoplasmic (Gpd1)

References
PMID 3027100, PMID 3755721, PMID 3015943, PMID 1721057, PMID 16682971, PMID 16141072